De Novo Triacylglycerol Biosynthesis TG(14:0/18:4(6Z,9Z,12Z,15Z)/22:5(4Z,7Z,10Z,13Z,16Z)) (SMP0016808, PW017683)

Organism: Homo sapiens
Category: Metabolic

Description:
A triglyceride (TG, triacylglycerol, TAG, or triacylglyceride) is an ester derived from glycerol and three fatty acids. Triglycerides are the main constituents of body fat in humans and other animals, as well as vegetable fat. They are also present in the blood to enable the bidirectional transference of adipose fat and blood glucose from the liver, and are a major component of human skin oils. (Wikipedia) De novo biosynthesis of triglycerides is also known as the phosphatidic acid pathway, and it is mainly associated with the liver and adipose tissue. All membrane-localized enzymes are coloured dark green in the image. First, dihydroxyacetone phosphate (or glycerone phosphate) from glycolysis is used by the cytosolic enzyme glycerol-3-phosphate dehydrogenase [NAD(+)] to synthesize sn-glycerol 3-phosphate. Second, the mitochondrial outer membrane enzyme glycerol-3-phosphate acyltransferase esterifies an acyl-group to the sn-1 position of sn-glycerol 3-phosphate to form 1-acyl-sn-glycerol 3-phosphate (lysophosphatidic acid or LPA). The next three steps are localized to the endoplasmic reticulum membrane. The enzyme 1-acyl-sn-glycerol-3-phosphate acyltransferase converts LPA into phosphatidic acid (1,2-diacyl-sn-glycerol 3-phosphate) by esterifying an acyl-group to the sn-2 position of the glycerol backbone. Next, magnesium-dependent phosphatidate phosphatase catalyzes the conversion of phosphatidic acid into diacylglycerol. Last, the enzyme diacylglycerol O-acyltransferase synthesizes triacylglycerol from diacylglycerol and a fatty acyl-CoA.

Steps:
1. NADH + Dihydroxyacetone phosphate + Hydrogen Ion => NAD + Glycerol 3-phosphate; enzyme: Glycerol-3-phosphate dehydrogenase [NAD(+)], cytoplasmic (GPD1)
2. Tetradecanoyl-CoA + Glycerol 3-phosphate => Coenzyme A + LPA(14:0/0:0); enzyme: Glycerol-3-phosphate acyltransferase 1, mitochondrial (GPAM)
3. LPA(14:0/0:0) + Stearidonoyl-CoA => Coenzyme A + PA(14:0/18:4(6Z,9Z,12Z,15Z)); enzyme: 1-acyl-sn-glycerol-3-phosphate acyltransferase alpha (AGPAT1)
4. PA(14:0/18:4(6Z,9Z,12Z,15Z)) + Water => Phosphate + DG(14:0/18:4(6Z,9Z,12Z,15Z)/0:0); enzyme: Phosphatidate phosphatase LPIN1 (LPIN1)
5. Osbondoyl-CoA + DG(14:0/18:4(6Z,9Z,12Z,15Z)/0:0) => Coenzyme A + TG(14:0/18:4(6Z,9Z,12Z,15Z)/22:5(4Z,7Z,10Z,13Z,16Z)); enzyme: Diacylglycerol O-acyltransferase 1 (DGAT1)

Linked pathways:
Glycolysis via Dihydroxyacetone phosphate

Proteins:
Glycerol-3-phosphate acyltransferase 1, mitochondrial (GPAM, Q9HCL2); Glycerol-3-phosphate dehydrogenase [NAD(+)], cytoplasmic (GPD1, P21695); 1-acyl-sn-glycerol-3-phosphate acyltransferase alpha (AGPAT1, Q99943); Diacylglycerol O-acyltransferase 1 (DGAT1, O75907); Phosphatidate phosphatase LPIN1 (LPIN1, Q14693)

Metabolites:
Coenzyme A; DG(14:0/18:4(6Z,9Z,12Z,15Z)/0:0); Dihydroxyacetone phosphate; Glycerol 3-phosphate; Hydrogen Ion; LPA(14:0/0:0); NAD; NADH; Osbondoyl-CoA; PA(14:0/18:4(6Z,9Z,12Z,15Z)); Phosphate; Stearidonoyl-CoA; TG(14:0/18:4(6Z,9Z,12Z,15Z)/22:5(4Z,7Z,10Z,13Z,16Z)); Tetradecanoyl-CoA; Water

References:
PMID 18238778, PMID 21873652, PMID 16214399, PMID 8944226, PMID 24549054, PMID 7772607, PMID 14702039, PMID 17974005